Organism: Homo sapiens
Category: Metabolite Pathway / Metabolic

Summary:
A triglyceride (TG, triacylglycerol, TAG, or triacylglyceride) is an ester derived from glycerol and three fatty acids. Triglycerides are the main constituents of body fat in humans and other animals, as well as vegetable fat. They are also present in the blood to enable the bidirectional transference of adipose fat and blood glucose from the liver, and are a major component of human skin oils. (Wikipedia) De novo biosynthesis of triglycerides is also known as the phosphatidic acid pathway, and it is mainly associated with the liver and adipose tissue. All membrane-localized enzymes are coloured dark green in the image. First, dihydroxyacetone phosphate (or glycerone phosphate) from glycolysis is used by the cytosolic enzyme glycerol-3-phosphate dehydrogenase [NAD(+)] to synthesize sn-glycerol 3-phosphate. Second, the mitochondrial outer membrane enzyme glycerol-3-phosphate acyltransferase esterifies an acyl-group to the sn-1 position of sn-glycerol 3-phosphate to form 1-acyl-sn-glycerol 3-phosphate (lysophosphatidic acid or LPA). The next three steps are localized to the endoplasmic reticulum membrane. The enzyme 1-acyl-sn-glycerol-3-phosphate acyltransferase converts LPA into phosphatidic acid (1,2-diacyl-sn-glycerol 3-phosphate) by esterifying an acyl-group to the sn-2 position of the glycerol backbone. Next, magnesium-dependent phosphatidate phosphatase catalyzes the conversion of phosphatidic acid into diacylglycerol. Last, the enzyme diacylglycerol O-acyltransferase synthesizes triacylglycerol from diacylglycerol and a fatty acyl-CoA.

Proteins:
Glycerol-3-phosphate acyltransferase 1, mitochondrial (GPAM, Q9HCL2); Glycerol-3-phosphate dehydrogenase [NAD(+)], cytoplasmic (GPD1, P21695); 1-acyl-sn-glycerol-3-phosphate acyltransferase alpha (AGPAT1, Q99943); Diacylglycerol O-acyltransferase 1 (DGAT1, O75907); Phosphatidate phosphatase LPIN1 (LPIN1, Q14693)

Metabolites:
Coenzyme A; DG(15:0/22:2(13Z,16Z)/0:0); Dihydroxyacetone phosphate; Docosadienoyl-CoA; Glycerol 3-phosphate; Hydrogen Ion; LPA(15:0/0:0); NAD; NADH; Oleoyl-CoA; PA(15:0/22:2(13Z,16Z)); Pentadecanoyl-CoA; Phosphate; TG(15:0/22:2(13Z,16Z)/18:1(9Z)); Water

Steps:
1. NADH + Dihydroxyacetone phosphate + Hydrogen Ion => NAD + Glycerol 3-phosphate; catalysed by Glycerol-3-phosphate dehydrogenase [NAD(+)], cytoplasmic (GPD1)
2. Pentadecanoyl-CoA + Glycerol 3-phosphate => Coenzyme A + LPA(15:0/0:0); catalysed by Glycerol-3-phosphate acyltransferase 1, mitochondrial (GPAM)
3. LPA(15:0/0:0) + Docosadienoyl-CoA => Coenzyme A + PA(15:0/22:2(13Z,16Z)); catalysed by 1-acyl-sn-glycerol-3-phosphate acyltransferase alpha (AGPAT1)
4. Water + PA(15:0/22:2(13Z,16Z)) => DG(15:0/22:2(13Z,16Z)/0:0) + Phosphate; catalysed by Phosphatidate phosphatase LPIN1 (LPIN1)
5. Oleoyl-CoA + DG(15:0/22:2(13Z,16Z)/0:0) => Coenzyme A + TG(15:0/22:2(13Z,16Z)/18:1(9Z)); catalysed by Diacylglycerol O-acyltransferase 1 (DGAT1)

Linked pathways:
Glycolysis via Dihydroxyacetone phosphate

References:
PMID 18238778, PMID 21873652, PMID 16214399, PMID 8944226, PMID 24549054, PMID 7772607, PMID 14702039, PMID 17974005

Pathway: De Novo Triacylglycerol Biosynthesis TG(15:0/22:2(13Z,16Z)/18:1(9Z)) (SMP0017389, PW018264)